Path2Models BMID000000142136: Atrazine degradation
Organism: Mycobacterium tuberculosis (strain CCDC5180)
1 reaction and 3 genes.
The model assigns no subsystems; reactions are grouped by the KEGG pathway of their KEGG reaction, so a group may be only a fragment of its pathway. Arrows are two-way because the pipeline did not curate directions.

- 2 H(+) + urea + H2O <-> CO(2) + 2 NH4(+) in the intracellular. Urea amidohydrolase (EC 3.5.1.5), encoded by CCDC5180_1683 or CCDC5180_1684 or CCDC5180_1685.

Genes: CCDC5180_1683, CCDC5180_1684, CCDC5180_1685